One subsystem of iATCC19606 (hzauzqy/Exogenous-Nutrients), a genome-scale metabolic model of an organism or community that the file does not name: 3 reactions and 1 gene.

- all-trans-Heptaprenyl diphosphate + Isopentenyl diphosphate → Diphosphate + all-trans-Octaprenyl diphosphate in the cytoplasm. trans-hexaprenyltranstransferase (EC 2.5.1.-), no gene assigned.
- Geranylgeranyl diphosphate + Isopentenyl diphosphate → all-trans-Pentaprenyl diphosphate + Diphosphate in the cytoplasm. geranylgeranyl-diphosphate:isopentenyl-diphosphate transtransferase, no gene assigned.
- NADH + 2-C-Methyl-D-erythritol 2,4-cyclodiphosphate → 1-Hydroxy-2-methyl-2-butenyl 4-diphosphate + NAD+ in the cytoplasm. 4-hydroxy-3-methylbut-2-en-1-yl diphosphate synthase (EC 1.17.4.3), encoded by COBRAProtein807.

Subsystem: Biosynthesis of steroids